A KEGG organism pathway
Organism: Methanobacterium paludis (Prokaryotes > Archaea > Methanobacteriota > Methanobacterium) (part 1 of 2)
Genes are placed on KEGG's reference pathway by orthology. The organism may not use every step.

Reaction sequence 1:
1. Pyruvate <=> (S)-2-Acetolactate. (S)-2-Acetolactate + CO2 <=> 2 Pyruvate (R00226, EC 2.2.1.6). Catalysed by acetolactate synthase I/II/III large subunit: MSWAN_1836, MSWAN_2435; acetolactate synthase I/III small subunit: MSWAN_2434.
2. (S)-2-Acetolactate <=> 3-Hydroxy-3-methyl-2-oxobutanoic acid (R05071, EC 1.1.1.86). Catalysed by ketol-acid reductoisomerase: MSWAN_2433.
3. 3-Hydroxy-3-methyl-2-oxobutanoic acid <=> (R)-2,3-Dihydroxy-3-methylbutanoate. (R)-2,3-Dihydroxy-3-methylbutanoate + NADP+ <=> 3-Hydroxy-3-methyl-2-oxobutanoic acid + NADPH + H+ (R04440, EC 1.1.1.86). Catalysed by ketol-acid reductoisomerase: MSWAN_2433.
* Alternative to steps 2-3: (S)-2-Acetolactate => (R)-2,3-Dihydroxy-3-methylbutanoate. (R)-2,3-Dihydroxy-3-methylbutanoate + NADP+ <=> (S)-2-Acetolactate + NADPH + H+ (R04439, EC 1.1.1.86). Catalysed by ketol-acid reductoisomerase: MSWAN_2433.
4. (R)-2,3-Dihydroxy-3-methylbutanoate <=> 3-Methyl-2-oxobutanoic acid. (R)-2,3-Dihydroxy-3-methylbutanoate <=> 3-Methyl-2-oxobutanoic acid + H2O (R04441, EC 4.2.1.9). Catalysed by dihydroxy-acid dehydratase: MSWAN_2440.
5. 3-Methyl-2-oxobutanoic acid <=> L-Valine. L-Valine + 2-Oxoglutarate <=> 3-Methyl-2-oxobutanoic acid + L-Glutamate (R01214, EC 2.6.1.42). Catalysed by branched-chain amino acid aminotransferase: MSWAN_2422.
6. New starting compound: 2-Oxobutanoate <=> (S)-2-Aceto-2-hydroxybutanoate. Pyruvate + 2-Oxobutanoate <=> (S)-2-Aceto-2-hydroxybutanoate + CO2 (R08648, EC 2.2.1.6). Catalysed by acetolactate synthase I/II/III large subunit: MSWAN_1836, MSWAN_2435; acetolactate synthase I/III small subunit: MSWAN_2434.
7. (S)-2-Aceto-2-hydroxybutanoate <=> (R)-3-Hydroxy-3-methyl-2-oxopentanoate (R05069, EC 1.1.1.86). Catalysed by ketol-acid reductoisomerase: MSWAN_2433.
8. (R)-3-Hydroxy-3-methyl-2-oxopentanoate <=> (R)-2,3-Dihydroxy-3-methylpentanoate. (R)-2,3-Dihydroxy-3-methylpentanoate + NADP+ <=> (R)-3-Hydroxy-3-methyl-2-oxopentanoate + NADPH + H+ (R05068, EC 1.1.1.86). Catalysed by ketol-acid reductoisomerase: MSWAN_2433.
9. (R)-2,3-Dihydroxy-3-methylpentanoate <=> (S)-3-Methyl-2-oxopentanoic acid. (R)-2,3-Dihydroxy-3-methylpentanoate <=> (S)-3-Methyl-2-oxopentanoic acid + H2O (R05070, EC 4.2.1.9). Catalysed by dihydroxy-acid dehydratase: MSWAN_2440.
10. (S)-3-Methyl-2-oxopentanoic acid <=> L-Isoleucine. L-Isoleucine + 2-Oxoglutarate <=> (S)-3-Methyl-2-oxopentanoic acid + L-Glutamate (R02199, EC 2.6.1.42). Catalysed by branched-chain amino acid aminotransferase: MSWAN_2422.

Reaction sequence 2:
1. L-Aspartate <=> 4-Phospho-L-aspartate. ATP + L-Aspartate <=> ADP + 4-Phospho-L-aspartate (R00480, EC 2.7.2.4). Catalysed by aspartate kinase: MSWAN_0727.
2. 4-Phospho-L-aspartate <=> L-Aspartate 4-semialdehyde. L-Aspartate 4-semialdehyde + Orthophosphate + NADP+ <=> 4-Phospho-L-aspartate + NADPH + H+ (R02291, EC 1.2.1.11). Catalysed by aspartate-semialdehyde dehydrogenase: MSWAN_0731.
3. L-Aspartate 4-semialdehyde <=> (2S,4S)-4-Hydroxy-2,3,4,5-tetrahydrodipicolinate. L-Aspartate 4-semialdehyde + Pyruvate <=> (2S,4S)-4-Hydroxy-2,3,4,5-tetrahydrodipicolinate + H2O (R10147, EC 4.3.3.7). Catalysed by 4-hydroxy-tetrahydrodipicolinate synthase: MSWAN_0728.
4. (2S,4S)-4-Hydroxy-2,3,4,5-tetrahydrodipicolinate <=> 2,3,4,5-Tetrahydrodipicolinate. 2,3,4,5-Tetrahydrodipicolinate + NAD+ + H2O <=> (2S,4S)-4-Hydroxy-2,3,4,5-tetrahydrodipicolinate + NADH + H+ (R04198, EC 1.17.1.8). Catalysed by 4-hydroxy-tetrahydrodipicolinate reductase: MSWAN_0729. Alternatively: 2,3,4,5-Tetrahydrodipicolinate + NADP+ + H2O <=> (2S,4S)-4-Hydroxy-2,3,4,5-tetrahydrodipicolinate + NADPH + H+ (R04199, EC 1.17.1.8). Catalysed by 4-hydroxy-tetrahydrodipicolinate reductase: MSWAN_0729.
5. 2,3,4,5-Tetrahydrodipicolinate <=> LL-2,6-Diaminoheptanedioate. LL-2,6-Diaminoheptanedioate + 2-Oxoglutarate <=> 2,3,4,5-Tetrahydrodipicolinate + L-Glutamate + H2O (R07613, EC 2.6.1.83). Catalysed by LL-diaminopimelate aminotransferase: MSWAN_1421.
6. LL-2,6-Diaminoheptanedioate <=> meso-2,6-Diaminoheptanedioate (R02735, EC 5.1.1.7). Catalysed by diaminopimelate epimerase: MSWAN_2400.
7. meso-2,6-Diaminoheptanedioate <=> L-Lysine. meso-2,6-Diaminoheptanedioate <=> L-Lysine + CO2 (R00451, EC 4.1.1.20). Catalysed by diaminopimelate decarboxylase: MSWAN_2399.

Reaction sequence 3 (genes listed for only part of it):
1. Acetyl-CoA <=> Acetoacetyl-CoA. 2 Acetyl-CoA <=> CoA + Acetoacetyl-CoA (R00238, EC 2.3.1.9). Catalysed by acetyl-CoA C-acetyltransferase: MSWAN_0895.
2. Acetoacetyl-CoA + Acetyl-CoA <=> (S)-3-Hydroxy-3-methylglutaryl-CoA. (S)-3-Hydroxy-3-methylglutaryl-CoA + CoA <=> Acetyl-CoA + H2O + Acetoacetyl-CoA (R01978, EC 2.3.3.10). Catalysed by hydroxymethylglutaryl-CoA synthase: MSWAN_0894.
3. (S)-3-Hydroxy-3-methylglutaryl-CoA <=> (R)-Mevalonate. (R)-Mevalonate + CoA + 2 NADP+ <=> (S)-3-Hydroxy-3-methylglutaryl-CoA + 2 NADPH + 2 H+ (R02082, EC 1.1.1.34). Catalysed by hydroxymethylglutaryl-CoA reductase (NADPH): MSWAN_1731.
4. (R)-Mevalonate <=> (R)-5-Phosphomevalonate. ATP + (R)-Mevalonate <=> ADP + (R)-5-Phosphomevalonate (R02245, EC 2.7.1.36). Catalysed by mevalonate kinase: MSWAN_1427.
5. (R)-5-Phosphomevalonate <=> trans-Anhydromevalonate 5-phosphate. (R)-5-Phosphomevalonate <=> trans-Anhydromevalonate 5-phosphate + H2O (R12894, EC 4.2.1.182). Catalysed by phosphomecalonate degydratase small subunit: MSWAN_0095; phosphomecalonate degydratase large subunit: MSWAN_2414.
6. trans-Anhydromevalonate 5-phosphate <=> Isopentenyl phosphate. trans-Anhydromevalonate 5-phosphate <=> Isopentenyl phosphate + CO2 (R12895, EC 4.1.1.126). Catalysed by flavin prenyltransferase: MSWAN_1256; anhydromevalonate phosphate decarboxylase: MSWAN_2305.
7. From the product of step 3: (R)-Mevalonate <=> (R)-Mevalonate 3-phosphate. Reaction R10779. No gene is listed for this step.
8. (R)-Mevalonate 3-phosphate <=> (R)-Mevalonate 3,5-bisphosphate. Reaction R10780. No gene is listed for this step.
9. (R)-Mevalonate 3,5-bisphosphate <=> Isopentenyl phosphate. Reaction R10781. No gene is listed for this step.
10. Isopentenyl phosphate <=> Isopentenyl diphosphate. ATP + Isopentenyl phosphate <=> ADP + Isopentenyl diphosphate (R10093, EC 2.7.4.26). Catalysed by isopentenyl phosphate kinase: MSWAN_1426.
11. Isopentenyl diphosphate <=> Dimethylallyl diphosphate (R01123, EC 5.3.3.2). Catalysed by isopentenyl-diphosphate Delta-isomerase: MSWAN_1425.

Reaction sequence 4:
1. Chorismate <=> Anthranilate. Chorismate + Ammonia <=> Anthranilate + Pyruvate + H2O (R00985, EC 4.1.3.27). Catalysed by anthranilate synthase component I: MSWAN_0590; anthranilate synthase component II: MSWAN_0591. Alternatively: Chorismate + L-Glutamine <=> Anthranilate + Pyruvate + L-Glutamate (R00986, EC 4.1.3.27). Catalysed by anthranilate synthase component I: MSWAN_0590; anthranilate synthase component II: MSWAN_0591.
2. Anthranilate <=> N-(5-Phospho-D-ribosyl)anthranilate. N-(5-Phospho-D-ribosyl)anthranilate + Diphosphate <=> Anthranilate + 5-Phospho-alpha-D-ribose 1-diphosphate (R01073, EC 2.4.2.18). Catalysed by anthranilate phosphoribosyltransferase: MSWAN_0596.
3. N-(5-Phospho-D-ribosyl)anthranilate <=> 1-(2-Carboxyphenylamino)-1-deoxy-D-ribulose 5-phosphate (R03509, EC 5.3.1.24). Catalysed by phosphoribosylanthranilate isomerase: MSWAN_0593.
4. 1-(2-Carboxyphenylamino)-1-deoxy-D-ribulose 5-phosphate <=> Indoleglycerol phosphate. 1-(2-Carboxyphenylamino)-1-deoxy-D-ribulose 5-phosphate <=> Indoleglycerol phosphate + CO2 + H2O (R03508, EC 4.1.1.48). Catalysed by indole-3-glycerol phosphate synthase: MSWAN_0592.
5. Indoleglycerol phosphate <=> L-Tryptophan. L-Serine + Indoleglycerol phosphate <=> L-Tryptophan + D-Glyceraldehyde 3-phosphate + H2O (R02722, EC 4.2.1.20). Catalysed by tryptophan synthase alpha chain: MSWAN_0595; tryptophan synthase beta chain: MSWAN_0594; tryptophan synthase beta chain: MSWAN_0018.

Reaction sequence 5:
1. 3-Methyl-2-oxobutanoic acid + Acetyl-CoA <=> alpha-Isopropylmalate. alpha-Isopropylmalate + CoA <=> Acetyl-CoA + 3-Methyl-2-oxobutanoic acid + H2O (R01213, EC 2.3.3.13). Catalysed by 2-isopropylmalate synthase: MSWAN_0022.
2. alpha-Isopropylmalate <=> (2R,3S)-3-Isopropylmalate. alpha-Isopropylmalate <=> 2-Isopropylmaleate + H2O (R03968, EC 4.2.1.33). Catalysed by 3-isopropylmalate/(R)-2-methylmalate dehydratase large subunit: MSWAN_2314; 3-isopropylmalate/(R)-2-methylmalate dehydratase small subunit: MSWAN_2313. Then: (2R,3S)-3-Isopropylmalate <=> 2-Isopropylmaleate + H2O (R04001, EC 4.2.1.33). Catalysed by 3-isopropylmalate/(R)-2-methylmalate dehydratase large subunit: MSWAN_2314; 3-isopropylmalate/(R)-2-methylmalate dehydratase small subunit: MSWAN_2313.
3. (2R,3S)-3-Isopropylmalate => 4-Methyl-2-oxopentanoate. (2R,3S)-3-Isopropylmalate + NAD+ <=> (2S)-2-Isopropyl-3-oxosuccinate + NADH + H+ (R04426, EC 1.1.1.85). Catalysed by 3-isopropylmalate dehydrogenase: MSWAN_2312. Then: 4-Methyl-2-oxopentanoate + CO2 <=> (2S)-2-Isopropyl-3-oxosuccinate (R01652). Non-enzymatic.

Reaction sequence 6:
1. D-Glucose 1-phosphate <=> dTDP-glucose. dTTP + D-Glucose 1-phosphate <=> Diphosphate + dTDP-glucose (R02328, EC 2.7.7.24). Catalysed by glucose-1-phosphate thymidylyltransferase: MSWAN_0553; UDP-N-acetylglucosamine diphosphorylase / glucose-1-phosphate thymidylyltransferase / UDP-N-acetylgalactosamine diphosphorylase / glucosamine-1-phosphate N-acetyltransferase / galactosamine-1-phosphate N-acetyltransferase: MSWAN_0358.
2. dTDP-glucose <=> dTDP-4-oxo-6-deoxy-D-glucose. dTDP-glucose <=> dTDP-4-oxo-6-deoxy-D-glucose + H2O (R06513, EC 4.2.1.46). Catalysed by dTDP-glucose 4,6-dehydratase: MSWAN_0550, MSWAN_1370.
3. dTDP-4-oxo-6-deoxy-D-glucose <=> dTDP-4-dehydro-beta-L-rhamnose (R06514, EC 5.1.3.13). Catalysed by dTDP-4-dehydrorhamnose 3,5-epimerase: MSWAN_0551.
4. dTDP-4-dehydro-beta-L-rhamnose <=> dTDP-L-rhamnose. dTDP-L-rhamnose + NADP+ <=> dTDP-4-dehydro-beta-L-rhamnose + NADPH + H+ (R02777, EC 1.1.1.133). Catalysed by dTDP-4-dehydrorhamnose reductase: MSWAN_0552.

Reaction sequence 7:
1. Dimethylallyl diphosphate + Isopentenyl diphosphate <=> Geranyl diphosphate. Dimethylallyl diphosphate + Isopentenyl diphosphate <=> Diphosphate + Geranyl diphosphate (R01658, EC 2.5.1.1). Catalysed by geranylgeranyl diphosphate synthase, type I: MSWAN_1423.
2. Geranyl diphosphate + Isopentenyl diphosphate <=> trans,trans-Farnesyl diphosphate. Geranyl diphosphate + Isopentenyl diphosphate <=> Diphosphate + trans,trans-Farnesyl diphosphate (R02003, EC 2.5.1.10). Catalysed by geranylgeranyl diphosphate synthase, type I: MSWAN_1423.
3. trans,trans-Farnesyl diphosphate + Isopentenyl diphosphate <=> Geranylgeranyl diphosphate. trans,trans-Farnesyl diphosphate + Isopentenyl diphosphate <=> Diphosphate + Geranylgeranyl diphosphate (R02061, EC 2.5.1.29). Catalysed by geranylgeranyl diphosphate synthase, type I: MSWAN_1423.

Reaction sequence 8:
1. L-Serine <=> O-Acetyl-L-serine. L-Serine + Acetyl-CoA <=> O-Acetyl-L-serine + CoA (R00586, EC 2.3.1.30). Catalysed by serine O-acetyltransferase: MSWAN_1022, MSWAN_1344.
2. O-Acetyl-L-serine + Hydrogen sulfide <=> L-Cysteine. O-Acetyl-L-serine + Hydrogen sulfide <=> L-Cysteine + Acetate (R00897, EC 2.5.1.47). Catalysed by cysteine synthase: MSWAN_1021.

Reaction sequence 9 (genes listed for only part of it):
1. 5-Phospho-alpha-D-ribose 1-diphosphate <=> 1-(5-Phospho-D-ribosyl)-ATP. 1-(5-Phospho-D-ribosyl)-ATP + Diphosphate <=> ATP + 5-Phospho-alpha-D-ribose 1-diphosphate (R01071, EC 2.4.2.17). Catalysed by ATP phosphoribosyltransferase: MSWAN_0084.
2. 1-(5-Phospho-D-ribosyl)-ATP <=> Phosphoribosyl-AMP. 1-(5-Phospho-D-ribosyl)-ATP + H2O <=> Phosphoribosyl-AMP + Diphosphate (R04035, EC 3.6.1.31). Catalysed by phosphoribosyl-ATP pyrophosphohydrolase: MSWAN_2107.
3. Phosphoribosyl-AMP <=> 5-(5-Phospho-D-ribosylaminoformimino)-1-(5-phosphoribosyl)-imidazole-4-carboxamide. Phosphoribosyl-AMP + H2O <=> 5-(5-Phospho-D-ribosylaminoformimino)-1-(5-phosphoribosyl)-imidazole-4-carboxamide (R04037, EC 3.5.4.19). Catalysed by phosphoribosyl-AMP cyclohydrolase: MSWAN_1740.
4. 5-(5-Phospho-D-ribosylaminoformimino)-1-(5-phosphoribosyl)-imidazole-4-carboxamide <=> N-(5'-Phospho-D-1'-ribulosylformimino)-5-amino-1-(5''-phospho-D-ribosyl)-4-imidazolecarboxamide (R04640, EC 5.3.1.16). Catalysed by phosphoribosylformimino-5-aminoimidazole carboxamide ribotide isomerase: MSWAN_0469, MSWAN_0665.
5. N-(5'-Phospho-D-1'-ribulosylformimino)-5-amino-1-(5''-phospho-D-ribosyl)-4-imidazolecarboxamide <=> D-erythro-1-(Imidazol-4-yl)glycerol 3-phosphate. N-(5'-Phospho-D-1'-ribulosylformimino)-5-amino-1-(5''-phospho-D-ribosyl)-4-imidazolecarboxamide + L-Glutamine <=> D-erythro-1-(Imidazol-4-yl)glycerol 3-phosphate + 1-(5'-Phosphoribosyl)-5-amino-4-imidazolecarboxamide + L-Glutamate (R04558, EC 4.3.2.10). Catalysed by imidazole glycerol-phosphate synthase subunit HisF: MSWAN_2374; imidazole glycerol-phosphate synthase subunit HisH: MSWAN_0062.
6. D-erythro-1-(Imidazol-4-yl)glycerol 3-phosphate <=> 3-(Imidazol-4-yl)-2-oxopropyl phosphate. D-erythro-1-(Imidazol-4-yl)glycerol 3-phosphate <=> 3-(Imidazol-4-yl)-2-oxopropyl phosphate + H2O (R03457, EC 4.2.1.19). Catalysed by imidazoleglycerol-phosphate dehydratase: MSWAN_0013.
7. 3-(Imidazol-4-yl)-2-oxopropyl phosphate <=> L-Histidinol phosphate. L-Histidinol phosphate + 2-Oxoglutarate <=> 3-(Imidazol-4-yl)-2-oxopropyl phosphate + L-Glutamate (R03243, EC 2.6.1.9). Catalysed by histidinol-phosphate aminotransferase: MSWAN_0356.
8. L-Histidinol phosphate <=> L-Histidinol. Reaction R03013. No gene is listed for this step.
9. L-Histidinol <=> L-Histidinal. L-Histidinol + NAD+ <=> L-Histidinal + NADH + H+ (R03012, EC 1.1.1.23). Catalysed by histidinol dehydrogenase: MSWAN_0902.
10. L-Histidinal <=> L-Histidine. L-Histidinal + H2O + NAD+ <=> L-Histidine + NADH + H+ (R01163, EC 1.1.1.23). Catalysed by histidinol dehydrogenase: MSWAN_0902.

Reaction sequence 10 (genes listed for only part of it):
1. L-Glutamate <=> L-Glutamyl-tRNA(Glu). tRNA(Glu) + L-Glutamate + ATP <=> L-Glutamyl-tRNA(Glu) + Diphosphate + AMP (R05578, EC 6.1.1.17). Catalysed by glutamyl-tRNA synthetase: MSWAN_1422.
2. L-Glutamyl-tRNA(Glu) <=> (S)-4-Amino-5-oxopentanoate. L-Glutamyl-tRNA(Glu) + NADPH + H+ <=> (S)-4-Amino-5-oxopentanoate + tRNA(Glu) + NADP+ (R04109, EC 1.2.1.70). Catalysed by glutamyl-tRNA reductase: MSWAN_0200.
3. (S)-4-Amino-5-oxopentanoate <=> 5-Aminolevulinate. 5-Aminolevulinate <=> (S)-4-Amino-5-oxopentanoate (R02272, EC 5.4.3.8). Catalysed by glutamate-1-semialdehyde 2,1-aminomutase: MSWAN_0480.
4. 5-Aminolevulinate <=> Porphobilinogen. 2 5-Aminolevulinate <=> Porphobilinogen + 2 H2O (R00036, EC 4.2.1.24). Catalysed by porphobilinogen synthase: MSWAN_1072.
5. Porphobilinogen <=> Hydroxymethylbilane. 4 Porphobilinogen + H2O <=> Hydroxymethylbilane + 4 Ammonia (R00084, EC 2.5.1.61). Catalysed by hydroxymethylbilane synthase: MSWAN_0317.
6. Hydroxymethylbilane <=> Uroporphyrinogen III. Hydroxymethylbilane <=> Uroporphyrinogen III + H2O (R03165, EC 4.2.1.75). Catalysed by uroporphyrinogen-III synthase: MSWAN_0493.
7. Uroporphyrinogen III <=> Coproporphyrinogen III. Reaction R03197. No gene is listed for this step.
8. Coproporphyrinogen III <=> Protoporphyrinogen IX. Reaction R03220 or R06895. No gene is listed for this step.
9. Protoporphyrinogen IX <=> Protoporphyrin. Protoporphyrinogen IX + 3 Quinone <=> Protoporphyrin + 3 Hydroquinone (R09489, EC 1.3.5.3). Catalysed by menaquinone-dependent protoporphyrinogen oxidase: MSWAN_0249.
10. Protoporphyrin <=> Heme. Reaction R00310. No gene is listed for this step.

Reaction sequence 11 (genes listed for only part of it):
1. L-Glutamyl-tRNA(Glu) <=> (S)-4-Amino-5-oxopentanoate. Reaction R04109 (MSWAN_0200), as in step 2 of reaction sequence 10.
2. (S)-4-Amino-5-oxopentanoate <=> 5-Aminolevulinate. Reaction R02272 (MSWAN_0480), as in step 3 of reaction sequence 10.
3. 5-Aminolevulinate <=> Porphobilinogen. Reaction R00036 (MSWAN_1072), as in step 4 of reaction sequence 10.
4. Porphobilinogen <=> Hydroxymethylbilane. Reaction R00084 (MSWAN_0317), as in step 5 of reaction sequence 10.
5. Hydroxymethylbilane <=> Uroporphyrinogen III. Reaction R03165 (MSWAN_0493), as in step 6 of reaction sequence 10.
6. Uroporphyrinogen III <=> Precorrin 2. 2 S-Adenosyl-L-methionine + Uroporphyrinogen III <=> 2 S-Adenosyl-L-homocysteine + Precorrin 2 (R03194, EC 2.1.1.107). Catalysed by uroporphyrin-III C-methyltransferase: MSWAN_0494.
7. Precorrin 2 <=> Sirohydrochlorin. Precorrin 2 + NAD+ <=> Sirohydrochlorin + NADH + H+ (R03947, EC 1.3.1.76). Catalysed by precorrin-2 dehydrogenase: MSWAN_0201.
8. Sirohydrochlorin <=> Siroheme. Reaction R02864. No gene is listed for this step.

Reaction sequence 12 (genes listed for only part of it):
1. Phosphoenolpyruvate + D-Erythrose 4-phosphate <=> 2-Dehydro-3-deoxy-D-arabino-heptonate 7-phosphate. Reaction R01826. No gene is listed for this step.
2. 2-Dehydro-3-deoxy-D-arabino-heptonate 7-phosphate <=> 3-Dehydroquinate. Reaction R03083. No gene is listed for this step.
3. 3-Dehydroquinate <=> 3-Dehydroshikimate. 3-Dehydroquinate <=> 3-Dehydroshikimate + H2O (R03084, EC 4.2.1.10). Catalysed by 3-dehydroquinate dehydratase I: MSWAN_1728.
4. 3-Dehydroshikimate <=> Shikimate. Shikimate + NADP+ <=> 3-Dehydroshikimate + NADPH + H+ (R02413, EC 1.1.1.25). Catalysed by shikimate dehydrogenase: MSWAN_1737.
5. Shikimate <=> Shikimate 3-phosphate. ATP + Shikimate <=> ADP + Shikimate 3-phosphate (R02412, EC 2.7.1.71). Catalysed by shikimate kinase: MSWAN_0724.
6. Shikimate 3-phosphate <=> 5-O-(1-Carboxyvinyl)-3-phosphoshikimate. Phosphoenolpyruvate + Shikimate 3-phosphate <=> Orthophosphate + 5-O-(1-Carboxyvinyl)-3-phosphoshikimate (R03460, EC 2.5.1.19). Catalysed by 3-phosphoshikimate 1-carboxyvinyltransferase: MSWAN_1305.
7. 5-O-(1-Carboxyvinyl)-3-phosphoshikimate <=> Chorismate. 5-O-(1-Carboxyvinyl)-3-phosphoshikimate <=> Chorismate + Orthophosphate (R01714, EC 4.2.3.5). Catalysed by chorismate synthase: MSWAN_1069.

Reaction sequence 13 (genes listed for only part of it):
1. L-Aspartate <=> 4-Phospho-L-aspartate. Reaction R00480 (MSWAN_0727), as in step 1 of reaction sequence 2.
2. 4-Phospho-L-aspartate <=> L-Aspartate 4-semialdehyde. Reaction R02291 (MSWAN_0731), as in step 2 of reaction sequence 2.
3. L-Aspartate 4-semialdehyde <=> L-Homoserine. L-Homoserine + NAD+ <=> L-Aspartate 4-semialdehyde + NADH + H+ (R01773, EC 1.1.1.3). Catalysed by homoserine dehydrogenase: MSWAN_1027, MSWAN_2141. Alternatively: L-Homoserine + NADP+ <=> L-Aspartate 4-semialdehyde + NADPH + H+ (R01775, EC 1.1.1.3). Catalysed by homoserine dehydrogenase: MSWAN_1027, MSWAN_2141.
4. L-Homoserine <=> O-Phospho-L-homoserine. Reaction R01771. No gene is listed for this step.
5. O-Phospho-L-homoserine <=> L-Threonine. O-Phospho-L-homoserine + H2O <=> L-Threonine + Orthophosphate (R01466, EC 4.2.3.1). Catalysed by threonine synthase: MSWAN_1748.

Reaction sequence 14 (genes listed for only part of it):
1. Ammonia <=> L-Glutamine. ATP + L-Glutamate + Ammonia <=> ADP + Orthophosphate + L-Glutamine (R00253, EC 6.3.1.2). Catalysed by glutamine synthetase: MSWAN_0155.
2. L-Glutamine <=> Carbamoyl phosphate. 2 ATP + L-Glutamine + HCO3- + H2O <=> 2 ADP + Orthophosphate + L-Glutamate + Carbamoyl phosphate (R00575, EC 6.3.5.5). Catalysed by carbamoyl-phosphate synthase large subunit: MSWAN_0413; carbamoyl-phosphate synthase small subunit: MSWAN_0414.
3. Carbamoyl phosphate <=> L-Citrulline. Carbamoyl phosphate + L-Ornithine <=> Orthophosphate + L-Citrulline (R01398, EC 2.1.3.3). Catalysed by ornithine carbamoyltransferase: MSWAN_2437.
4. L-Citrulline <=> N-(L-Arginino)succinate. ATP + L-Citrulline + L-Aspartate <=> AMP + Diphosphate + N-(L-Arginino)succinate (R01954, EC 6.3.4.5). Catalysed by argininosuccinate synthase: MSWAN_2191.
5. N-(L-Arginino)succinate <=> L-Arginine. N-(L-Arginino)succinate <=> Fumarate + L-Arginine (R01086, EC 4.3.2.1). Catalysed by argininosuccinate lyase: MSWAN_1765.
6. L-Arginine <=> CO2 + Ammonia. Reaction R13308. No gene is listed for this step.

Reaction sequence 15:
1. Chorismate <=> Prephenate (R01715, EC 5.4.99.5). Catalysed by chorismate mutase: MSWAN_0725.
2. Prephenate <=> Phenylpyruvate. Prephenate <=> Phenylpyruvate + H2O + CO2 (R01373, EC 4.2.1.51). Catalysed by prephenate dehydratase: MSWAN_2129.
3. Phenylpyruvate <=> L-Phenylalanine. L-Phenylalanine + 2-Oxoglutarate <=> Phenylpyruvate + L-Glutamate (R00694, EC 2.6.1.1, 2.6.1.9). Catalysed by aspartate aminotransferase: MSWAN_1534, MSWAN_1773; histidinol-phosphate aminotransferase: MSWAN_0356.

Further reactions:
* 2-Phosphoglycolate <=> Glycolate. 2-Phosphoglycolate + H2O <=> Glycolate + Orthophosphate (R01334, EC 3.1.3.18). Catalysed by phosphoglycolate phosphatase: MSWAN_0383.
* Glyoxylate + L-Glutamate <=> 2-Oxoglutarate + Glycine. Glycine + 2-Oxoglutarate <=> Glyoxylate + L-Glutamate (R00372, EC 2.6.1.-). Catalysed by 2-aminoadipate transaminase: MSWAN_1537.
* Glycine <=> L-Serine. 5,10-Methylenetetrahydrofolate + Glycine + H2O <=> Tetrahydrofolate + L-Serine (R00945, EC 2.1.2.1). Catalysed by glycine hydroxymethyltransferase: MSWAN_2322.
* Glycine <=> Ammonia. Glycine + Tetrahydrofolate + NAD+ <=> 5,10-Methylenetetrahydrofolate + Ammonia + CO2 + NADH + H+ (R01221, EC 1.4.1.27). Catalysed by dihydrolipoyl dehydrogenase: MSWAN_0587.
* D-Ribulose 5-phosphate <=> L-3,4-Dihydroxybutan-2-one 4-phosphate. D-Ribulose 5-phosphate <=> L-3,4-Dihydroxybutan-2-one 4-phosphate + Formate (R07281, EC 4.1.99.12). Catalysed by 3,4-dihydroxy 2-butanone 4-phosphate synthase: MSWAN_0041, MSWAN_0520.
* 5-Amino-6-(1-D-ribitylamino)uracil + L-3,4-Dihydroxybutan-2-one 4-phosphate <=> 6,7-Dimethyl-8-(D-ribityl)lumazine. 5-Amino-6-(1-D-ribitylamino)uracil + L-3,4-Dihydroxybutan-2-one 4-phosphate <=> 6,7-Dimethyl-8-(D-ribityl)lumazine + 2 H2O + Orthophosphate (R04457, EC 2.5.1.78). Catalysed by 6,7-dimethyl-8-ribityllumazine synthase: MSWAN_2310.
* 6,7-Dimethyl-8-(D-ribityl)lumazine <=> Riboflavin. 2 6,7-Dimethyl-8-(D-ribityl)lumazine <=> Riboflavin + 5-Amino-6-(1-D-ribitylamino)uracil (R00066, EC 2.5.1.9). Catalysed by riboflavin synthase: MSWAN_0452.
* FMN <=> FAD. ATP + FMN <=> Diphosphate + FAD (R00161, EC 2.7.7.2). Catalysed by FAD synthetase: MSWAN_0662.
* 1,4-Dihydroxy-2-naphthoate + all-trans-Polyprenyl diphosphate <=> Demethylmenaquinol. all-trans-Polyprenyl diphosphate + 1,4-Dihydroxy-2-naphthoate <=> Demethylmenaquinol + Diphosphate + CO2 (R10757, EC 2.5.1.74). Catalysed by 1,4-dihydroxy-2-naphthoate polyprenyltransferase: MSWAN_0617, MSWAN_0618.
* 4-Hydroxy-3-polyprenylbenzoate <=> 2-Polyprenylphenol. 2-Polyprenylphenol + CO2 <=> 4-Hydroxy-3-polyprenylbenzoate (R04985, EC 4.1.1.98). Catalysed by flavin prenyltransferase: MSWAN_1256.
* D-Mannose 6-phosphate <=> D-Mannose 1-phosphate (R01818, EC 5.4.2.8). Catalysed by phosphomannomutase / phosphoglucomutase: MSWAN_0179, MSWAN_1539.
* D-Mannose 1-phosphate <=> GDP-mannose. GTP + D-Mannose 1-phosphate <=> Diphosphate + GDP-mannose (R00885, EC 2.7.7.13). Catalysed by mannose-1-phosphate guanylyltransferase: MSWAN_1538.
* Indoleglycerol phosphate <=> Indole. Indoleglycerol phosphate <=> Indole + D-Glyceraldehyde 3-phosphate (R02340, EC 4.2.1.20). Catalysed by tryptophan synthase alpha chain: MSWAN_0595; tryptophan synthase beta chain: MSWAN_0594; tryptophan synthase beta chain: MSWAN_0018.

The pathway described above: Biosynthesis of secondary metabolites - Methanobacterium paludis
KEGG pathway mew01110
Class: Pathway map
